Central Metabolism in Lactiplantibacillus plantarum WCFS1
Subsystem of Model Exported from COBRA Toolbox (saranicolesousa/Project), a genome-scale metabolic model of Lactiplantibacillus plantarum WCFS1. It holds 7 reactions and 6 genes.
The model file names no subsystems; reactions are grouped by the subsystem or pathway that their identifiers have in BiGG, VMH, KEGG or MetaCyc, so a group may be only a fragment of its pathway.

1. lactaldehyde dehydrogenase, EC 1.2.1.22
   H2O + L Lactaldehyde + NAD+ <=> 2 H + L Lactate + Nicotinamide adenine dinucleotide reduced  (cytosol)

2. 1 3 propanediol dehydrogenase, EC 1.1.1.202
   3 Hydroxypropanal + H + Nicotinamide adenine dinucleotide reduced <=> Propane 1 3 diol + NAD+  (cytosol)
   Genes: COBRAProtein38

3. R R butanediol dehydrogenase, EC 1.1.1.4
   R R 2 3 Butanediol + NAD+ <=> R Acetoin + H + Nicotinamide adenine dinucleotide reduced  (cytosol)

4. transaldolase, EC 2.2.1.2
   Glyceraldehyde 3 phosphate + Sedoheptulose 7 phosphate <=> D Erythrose 4 phosphate + D Fructose 6 phosphate  (cytosol)
   Genes: COBRAProtein344

5. oxidative decarboxylation of acetolacate chemical
   S 2 Acetolactate + H + 0.5 O2 => CO2 + Diacetyl + H2O  (cytosol)

6. Glycolaldehyde dehydrogenase, EC 1.2.1.21
   Glycolaldehyde + H2O + NAD+ => Glycolate + 2 H + Nicotinamide adenine dinucleotide reduced  (cytosol)

7. inositol 2 dehydrogenase, EC 1.1.1.18
   myo Inositol + NAD+ => 2 Inosose + H + Nicotinamide adenine dinucleotide reduced  (cytosol)
   Genes: COBRAProtein150 or COBRAProtein149 or COBRAProtein152 or COBRAProtein151

Genes: COBRAProtein38, COBRAProtein344, COBRAProtein150, COBRAProtein149, COBRAProtein152, COBRAProtein151